Pathway: Biosynthesis of secondary metabolites - Rhodopseudomonas palustris BisA53 (part 2 of 3)
KEGG pathway rpe01110
Organism: Rhodopseudomonas palustris BisA53 (Prokaryotes > Bacteria > Alphaproteobacteria > Rhodopseudomonas)
Derived from the reference map by orthology, which does not show that the pathway is active here.

Ubiquinone biosynthesis, O2-independent, prokaryotes, chorismate (+ polyprenyl-PP) => ubiquinol (module M00989, partly present):
(8) 5-Methoxy-2-methyl-3-(all-trans-polyprenyl)benzene-1,4-diol <=> 3-Demethylubiquinol. 5-Methoxy-2-methyl-3-(all-trans-polyprenyl)benzene-1,4-diol + Prephenate + Acceptor <=> 3-Demethylubiquinol + Phenylpyruvate + CO2 + Reduced acceptor (R13441, EC 1.97.1.15). Catalysed by 2-(all-trans-polyprenyl)phenol 6-hydroxylase (prephenate) UbiU: RPE_4740; 2-(all-trans-polyprenyl)phenol 6-hydroxylase (prephenate) UbiV: RPE_4739.
(9) 3-Demethylubiquinol <=> Ubiquinol. S-Adenosyl-L-methionine + 3-Demethylubiquinol <=> S-Adenosyl-L-homocysteine + Ubiquinol (R12657, EC 2.1.1.64). Catalysed by 2-polyprenyl-6-hydroxyphenyl methylase / 3-demethylubiquinone-9 3-methyltransferase: RPE_0157.

Siroheme biosynthesis, glutamyl-tRNA => siroheme (module M00846, partly present):
(1) L-Glutamyl-tRNA(Glu) <=> (S)-4-Amino-5-oxopentanoate. Reaction R04109. No gene is listed for this step.
(2) (S)-4-Amino-5-oxopentanoate <=> 5-Aminolevulinate. Reaction R02272. No gene is listed for this step.
(3) 5-Aminolevulinate <=> Porphobilinogen. Reaction R00036 (RPE_0277, RPE_3009), as in step 4 of module M00121.
(4) Porphobilinogen <=> Hydroxymethylbilane. Reaction R00084 (RPE_1305), as in step 5 of module M00121.
(5) Hydroxymethylbilane <=> Uroporphyrinogen III. Reaction R03165 (RPE_0064, RPE_4220), as in step 6 of module M00121.
(6) Uroporphyrinogen III <=> Precorrin 2. 2 S-Adenosyl-L-methionine + Uroporphyrinogen III <=> 2 S-Adenosyl-L-homocysteine + Precorrin 2 (R03194, EC 2.1.1.107). Catalysed by uroporphyrin-III C-methyltransferase / precorrin-2 dehydrogenase / sirohydrochlorin ferrochelatase: RPE_1763; uroporphyrin-III C-methyltransferase: RPE_2217.
(7) Precorrin 2 <=> Sirohydrochlorin. Precorrin 2 + NAD+ <=> Sirohydrochlorin + NADH + H+ (R03947, EC 1.3.1.76). Catalysed by uroporphyrin-III C-methyltransferase / precorrin-2 dehydrogenase / sirohydrochlorin ferrochelatase: RPE_1763.
(8) Sirohydrochlorin <=> Siroheme. Siroheme + 2 H+ <=> Fe2+ + Sirohydrochlorin (R02864, EC 4.99.1.4). Catalysed by uroporphyrin-III C-methyltransferase / precorrin-2 dehydrogenase / sirohydrochlorin ferrochelatase: RPE_1763.

Ornithine-ammonia cycle (module M00978, partly present):
(1) Ammonia <=> L-Glutamine. ATP + L-Glutamate + Ammonia <=> ADP + Orthophosphate + L-Glutamine (R00253, EC 6.3.1.2). Catalysed by glutamine synthetase: RPE_2505.
(2) L-Glutamine <=> Carbamoyl phosphate. 2 ATP + L-Glutamine + HCO3- + H2O <=> 2 ADP + Orthophosphate + L-Glutamate + Carbamoyl phosphate (R00575, EC 6.3.5.5). Catalysed by carbamoyl-phosphate synthase large subunit: RPE_3960; carbamoyl-phosphate synthase small subunit: RPE_0979.
(3) Carbamoyl phosphate <=> L-Citrulline. Carbamoyl phosphate + L-Ornithine <=> Orthophosphate + L-Citrulline (R01398, EC 2.1.3.3). Catalysed by ornithine carbamoyltransferase: RPE_4883.
(4) L-Citrulline <=> N-(L-Arginino)succinate. ATP + L-Citrulline + L-Aspartate <=> AMP + Diphosphate + N-(L-Arginino)succinate (R01954, EC 6.3.4.5). Catalysed by argininosuccinate synthase: RPE_0034.
(5) N-(L-Arginino)succinate <=> L-Arginine. N-(L-Arginino)succinate <=> Fumarate + L-Arginine (R01086, EC 4.3.2.1). Catalysed by argininosuccinate lyase: RPE_4842.
(6) L-Arginine <=> CO2 + Ammonia. Reaction R13308. No gene is listed for this step.

Pantothenate biosynthesis, valine/L-aspartate => pantothenate (module M00119, partly present):
(1) L-Valine <=> 3-Methyl-2-oxobutanoic acid. Reaction R01214 (RPE_1423), as in step 5 of module M00019.
(2) 3-Methyl-2-oxobutanoic acid <=> 2-Dehydropantoate. 5,10-Methylenetetrahydrofolate + 3-Methyl-2-oxobutanoic acid + H2O <=> Tetrahydrofolate + 2-Dehydropantoate (R01226, EC 2.1.2.11). Catalysed by 3-methyl-2-oxobutanoate hydroxymethyltransferase: RPE_3348.
(3) 2-Dehydropantoate <=> (R)-Pantoate. (R)-Pantoate + NADP+ <=> 2-Dehydropantoate + NADPH + H+ (R02472, EC 1.1.1.169). Catalysed by 2-dehydropantoate 2-reductase: RPE_0019, RPE_1954.
(4) New starting compound: L-Aspartate <=> beta-Alanine. Reaction R00489. No gene is listed for this step.
(5) (R)-Pantoate + beta-Alanine <=> Pantothenate. ATP + (R)-Pantoate + beta-Alanine <=> AMP + Diphosphate + Pantothenate (R02473, EC 6.3.2.1). Catalysed by pantoate--beta-alanine ligase: RPE_3413.

C10-C20 isoprenoid biosynthesis, bacteria (module M00364, partly present):
(1) Dimethylallyl diphosphate + Isopentenyl diphosphate <=> Geranyl diphosphate. Dimethylallyl diphosphate + Isopentenyl diphosphate <=> Diphosphate + Geranyl diphosphate (R01658, EC 2.5.1.1). Catalysed by farnesyl diphosphate synthase: RPE_0176; geranylgeranyl diphosphate synthase, type II: RPE_1324.
(2) Geranyl diphosphate + Isopentenyl diphosphate <=> trans,trans-Farnesyl diphosphate. Geranyl diphosphate + Isopentenyl diphosphate <=> Diphosphate + trans,trans-Farnesyl diphosphate (R02003, EC 2.5.1.10). Catalysed by farnesyl diphosphate synthase: RPE_0176; geranylgeranyl diphosphate synthase, type II: RPE_1324.
(3) trans,trans-Farnesyl diphosphate + Isopentenyl diphosphate <=> Geranylgeranyl diphosphate. trans,trans-Farnesyl diphosphate + Isopentenyl diphosphate <=> Diphosphate + Geranylgeranyl diphosphate (R02061, EC 2.5.1.29). Catalysed by geranylgeranyl diphosphate synthase, type II: RPE_1324.

Further reactions:
  3-Oxo-OPC8-CoA <=> OPC6-CoA. OPC6-CoA + Acetyl-CoA <=> CoA + 3-Oxo-OPC8-CoA (R07891, EC 2.3.1.16). Catalysed by acetyl-CoA acyltransferase: RPE_3778, RPE_3827.
  3-Oxo-OPC6-CoA <=> OPC4-CoA. OPC4-CoA + Acetyl-CoA <=> CoA + 3-Oxo-OPC6-CoA (R07895, EC 2.3.1.16). Catalysed by acetyl-CoA acyltransferase: RPE_3778, RPE_3827.
  3-Oxo-OPC4-CoA <=> (+)-7-Isojasmonic acid CoA. (+)-7-Isojasmonic acid CoA + Acetyl-CoA <=> CoA + 3-Oxo-OPC4-CoA (R07899, EC 2.3.1.16). Catalysed by acetyl-CoA acyltransferase: RPE_3778, RPE_3827.
  Acetyl-CoA <=> Acetoacetyl-CoA. 2 Acetyl-CoA <=> CoA + Acetoacetyl-CoA (R00238, EC 2.3.1.16, 2.3.1.9). Catalysed by acetyl-CoA C-acetyltransferase: RPE_0168, RPE_0673, RPE_1701, RPE_2372, RPE_4198; acetyl-CoA acyltransferase: RPE_3778, RPE_3827.
  trans-Anhydromevalonate 5-phosphate <=> Isopentenyl phosphate. trans-Anhydromevalonate 5-phosphate <=> Isopentenyl phosphate + CO2 (R12895, EC 4.1.1.126). Catalysed by flavin prenyltransferase: RPE_4743.
  Demethylmenaquinol <=> Menaquinol. Demethylmenaquinol + S-Adenosyl-L-methionine <=> Menaquinol + S-Adenosyl-L-homocysteine (R09736, EC 2.1.1.163). Catalysed by demethylmenaquinone methyltransferase / 2-methoxy-6-polyprenyl-1,4-benzoquinol methylase: RPE_0470.
  2-Polyprenyl-6-methoxyphenol <=> 2-Methoxy-6-all-trans-polyprenyl-1,4-benzoquinol. 2-Polyprenyl-6-methoxyphenol + Oxygen <=> 2-Methoxy-6-all-trans-polyprenyl-1,4-benzoquinol + H2O (R12658, EC 1.14.13.-). Catalysed by 2-octaprenyl-6-methoxyphenol hydroxylase: RPE_0407, RPE_2797.
  D-Fructose 6-phosphate <=> D-Mannose 6-phosphate. D-Mannose 6-phosphate <=> D-Fructose 6-phosphate (R00772, EC 5.3.1.8). Catalysed by mannose-1-phosphate guanylyltransferase / mannose-6-phosphate isomerase: RPE_3497, RPE_4272.
  D-Mannose 6-phosphate <=> D-Mannose 1-phosphate (R01818, EC 5.4.2.8). Catalysed by phosphomannomutase / phosphoglucomutase: RPE_3492, RPE_4278.
  D-Mannose 1-phosphate <=> GDP-mannose. GTP + D-Mannose 1-phosphate <=> Diphosphate + GDP-mannose (R00885, EC 2.7.7.13). Catalysed by mannose-1-phosphate guanylyltransferase / mannose-6-phosphate isomerase: RPE_3497, RPE_4272.
  GDP-mannose <=> GDP-L-galactose (R00889, EC 5.1.3.18). Catalysed by GDP-D-mannose 3', 5'-epimerase: RPE_3503.
  Glycine <=> 5-Aminolevulinate. Succinyl-CoA + Glycine <=> 5-Aminolevulinate + CoA + CO2 (R00830, EC 2.3.1.37). Catalysed by 5-aminolevulinate synthase: RPE_1359, RPE_4787.
  Anthranilate <=> Anthraniloyl-CoA. ATP + Anthranilate + CoA <=> AMP + Diphosphate + Anthraniloyl-CoA (R00982, EC 6.2.1.32). Catalysed by 2-aminobenzoate-CoA ligase: RPE_3227.
  Anthraniloyl-CoA <=> 2-Methylquinolin-4-ol. Anthraniloyl-CoA + 2 Malonyl-CoA <=> 2-Methylquinolin-4-ol + 3 CO2 + 3 CoA (R12049, EC 2.3.1.-). Catalysed by acyl carrier protein: RPE_3305.
  Indoleglycerol phosphate <=> Indole. Indoleglycerol phosphate <=> Indole + D-Glyceraldehyde 3-phosphate (R02340, EC 4.2.1.20). Catalysed by tryptophan synthase alpha chain: RPE_0455; tryptophan synthase beta chain: RPE_0454; tryptophan synthase beta chain: RPE_0770.
  L-Methionine <=> S-Adenosyl-L-methionine. Orthophosphate + Diphosphate + S-Adenosyl-L-methionine <=> ATP + L-Methionine + H2O (R00177, EC 2.5.1.6). Catalysed by S-adenosylmethionine synthetase: RPE_4204.
  L-Tryptophan <=> Tryptamine. L-Tryptophan <=> Tryptamine + CO2 (R00685, EC 4.1.1.105, 4.1.1.28). Catalysed by aromatic-L-amino-acid/L-tryptophan decarboxylase: RPE_4837.
  dTDP-3,4-dioxo-2,6-dideoxy-D-glucose <=> dTDP-3-amino-2,3,6-trideoxy-4-keto-D-glucose. dTDP-3,4-dioxo-2,6-dideoxy-D-glucose + L-Glutamate <=> dTDP-3-amino-2,3,6-trideoxy-4-keto-D-glucose + 2-Oxoglutarate (R06631, EC 2.6.1.-). Catalysed by dTDP-3-amino-2,3,6-trideoxy-4-keto-D-glucose/dTDP-3-amino-3,4,6-trideoxy-alpha-D-glucose/dTDP-2,6-dideoxy-D-kanosamine transaminase: RPE_1521.
  gamma-Carotene <=> 1'-Hydroxy-gamma-carotene. gamma-Carotene + H2O <=> 1'-Hydroxy-gamma-carotene (R07516, EC 4.2.1.131). Catalysed by carotenoid 1,2-hydratase: RPE_1320.
  1'-Hydroxy-1',2'-dihydro-beta,psi-caroten-4'-one <=> Thiothece-474. 1'-Hydroxy-1',2'-dihydro-beta,psi-caroten-4'-one + S-Adenosyl-L-methionine <=> Thiothece-474 + S-Adenosyl-L-homocysteine (R12753, EC 2.1.1.210). Catalysed by demethylspheroidene O-methyltransferase: RPE_1325.
  dTDP-3-oxo-4,6-dideoxy-D-glucose <=> dTDP-3-amino-3,4,6-trideoxy-D-glucose. dTDP-3-oxo-4,6-dideoxy-D-glucose + L-Glutamate <=> dTDP-3-amino-3,4,6-trideoxy-D-glucose + 2-Oxoglutarate (R06426, EC 2.6.1.106). Catalysed by dTDP-3-amino-2,3,6-trideoxy-4-keto-D-glucose/dTDP-3-amino-3,4,6-trideoxy-alpha-D-glucose/dTDP-2,6-dideoxy-D-kanosamine transaminase: RPE_1521.
  dTDP-3-oxo-2,6-dideoxy-D-glucose <=> dTDP-2,6-dideoxy-D-kanosamine (R08928). Catalysed by dTDP-3-amino-2,3,6-trideoxy-4-keto-D-glucose/dTDP-3-amino-3,4,6-trideoxy-alpha-D-glucose/dTDP-2,6-dideoxy-D-kanosamine transaminase: RPE_1521.
  dTDP-glucose <=> dTDP-4-oxo-6-deoxy-D-glucose. dTDP-glucose <=> dTDP-4-oxo-6-deoxy-D-glucose + H2O (R06513, EC 4.2.1.46). Catalysed by dTDP-glucose 4,6-dehydratase: RPE_1516.
  dTDP-4-oxo-6-deoxy-D-glucose <=> dTDP-4-dehydro-beta-L-rhamnose (R06514, EC 5.1.3.13). Catalysed by dTDP-4-dehydrorhamnose 3,5-epimerase: RPE_4256.
  Prephenate <=> Phenylpyruvate. Prephenate <=> Phenylpyruvate + H2O + CO2 (R01373, EC 4.2.1.51). Catalysed by prephenate dehydratase: RPE_3770.
  Phenylpyruvate <=> L-Phenylalanine. L-Phenylalanine + 2-Oxoglutarate <=> Phenylpyruvate + L-Glutamate (R00694, EC 2.6.1.1, 2.6.1.9). Catalysed by aspartate aminotransferase: RPE_4176; histidinol-phosphate aminotransferase: RPE_4342.
  L-Arogenate <=> L-Tyrosine. L-Arogenate + NAD+ <=> L-Tyrosine + CO2 + NADH + H+ (R00732, EC 1.3.1.43). Catalysed by cyclohexadieny/prephenate dehydrogenase: RPE_4343.
  L-Arogenate <=> L-Phenylalanine. L-Arogenate <=> L-Phenylalanine + H2O + CO2 (R00691, EC 4.2.1.51). Catalysed by prephenate dehydratase: RPE_3770.
  L-Glutamate + L-Cysteine => gamma-L-Glutamyl-L-cysteine. ATP + L-Glutamate + L-Cysteine <=> ADP + Orthophosphate + gamma-L-Glutamyl-L-cysteine (R00894, EC 6.3.2.2). Catalysed by glutamate---cysteine ligase: RPE_0677.
  L-Histidine => Hercynine. L-Histidine + 3 S-Adenosyl-L-methionine + H+ <=> Hercynine + 3 S-Adenosyl-L-homocysteine (R01169, EC 2.1.1.44). Catalysed by L-histidine Nalpha-methyltransferase: RPE_1618.
  trans,trans-Farnesyl diphosphate <=> di-trans,poly-cis-Undecaprenyl diphosphate. trans,trans-Farnesyl diphosphate + 8 Isopentenyl diphosphate <=> di-trans,poly-cis-Undecaprenyl diphosphate + 8 Diphosphate (R06447, EC 2.5.1.31). Catalysed by undecaprenyl diphosphate synthase: RPE_2557.
  trans,trans-Farnesyl diphosphate <=> all-trans-Octaprenyl diphosphate. trans,trans-Farnesyl diphosphate + 5 Isopentenyl diphosphate <=> all-trans-Octaprenyl diphosphate + 5 Diphosphate (R09248, EC 2.5.1.90). Catalysed by octaprenyl-diphosphate synthase: RPE_4416.
  Acyl-carrier protein + Malonyl-CoA <=> Malonyl-[acyl-carrier protein]. Malonyl-CoA + Acyl-carrier protein <=> CoA + Malonyl-[acyl-carrier protein] (R01626, EC 2.3.1.39). Catalysed by [acyl-carrier-protein] S-malonyltransferase: RPE_3307.
  Acetyl-CoA <=> Malonyl-CoA. ATP + Acetyl-CoA + HCO3- <=> ADP + Orthophosphate + Malonyl-CoA (R00742, EC 6.4.1.2). Catalysed by acetyl-CoA carboxylase, biotin carboxylase subunit: RPE_2988; acetyl-CoA carboxylase carboxyl transferase subunit alpha: RPE_0140; acetyl-CoA carboxylase carboxyl transferase subunit beta: RPE_0456; acetyl-CoA carboxylase biotin carboxyl carrier protein: RPE_2987.
  Acetaldehyde <=> Acetate. Acetaldehyde + NAD+ + H2O <=> Acetate + NADH + H+ (R00710, EC 1.2.1.3). Catalysed by aldehyde dehydrogenase (NAD+): RPE_2260.
  Acetate <=> Acetyl-CoA. ATP + Acetate + CoA <=> AMP + Diphosphate + Acetyl-CoA (R00235, EC 6.2.1.1). Catalysed by acetyl-CoA synthetase: RPE_2388, RPE_4586.
  Propanoyl-CoA + Acetyl-CoA <=> 2-Methylacetoacetyl-CoA. Propanoyl-CoA + Acetyl-CoA <=> CoA + 2-Methylacetoacetyl-CoA (R00927, EC 2.3.1.16). Catalysed by acetyl-CoA acyltransferase: RPE_3778, RPE_3827.
  cis-beta-D-Glucosyl-2-hydroxycinnamate <=> cis-2-Hydroxycinnamate. cis-beta-D-Glucosyl-2-hydroxycinnamate + H2O <=> cis-2-Hydroxycinnamate + D-Glucose (R04998, EC 3.2.1.21). Catalysed by beta-glucosidase: RPE_4619.
  Malonyl-CoA <=> Dodecanoyl-[acyl-carrier protein]. Malonyl-CoA + Acetyl-CoA <=> Dodecanoyl-[acyl-carrier protein] (R11671). Catalysed by 3-oxoacyl-[acyl-carrier protein] reductase: RPE_2271, RPE_3306, RPE_3918; enoyl-[acyl-carrier protein] reductase I: RPE_0255, RPE_3164, RPE_4591; [acyl-carrier-protein] S-malonyltransferase: RPE_3307.
  4-Hydroxybenzoyl-CoA <=> 4-Hydroxybenzoate. 4-Hydroxybenzoyl-CoA + H2O <=> 4-Hydroxybenzoate + CoA (R01301, EC 3.1.2.23). Catalysed by 4-hydroxybenzoyl-CoA thioesterase: RPE_3801.
  L-Aspartate <=> Oxaloacetate. L-Aspartate + 2-Oxoglutarate <=> Oxaloacetate + L-Glutamate (R00355, EC 2.6.1.1). Catalysed by aspartate aminotransferase: RPE_4176.
  Oxaloacetate <=> Phosphoenolpyruvate. ATP + Oxaloacetate <=> ADP + Phosphoenolpyruvate + CO2 (R00341, EC 4.1.1.49). Catalysed by phosphoenolpyruvate carboxykinase (ATP): RPE_0819.
  Pyruvate <=> Phosphoenolpyruvate. ATP + Pyruvate <=> ADP + Phosphoenolpyruvate (R00200, EC 2.7.1.40). Catalysed by pyruvate kinase: RPE_3057, RPE_4110.
  Pyruvate <=> Acetyl-CoA. Pyruvate + CoA + NAD+ <=> Acetyl-CoA + CO2 + NADH + H+ (R00209, EC 1.2.1.104). Catalysed by pyruvate dehydrogenase E1 component subunit alpha: RPE_2612; pyruvate dehydrogenase E1 component subunit beta: RPE_2614; dihydrolipoyl dehydrogenase: RPE_0290, RPE_2618; pyruvate dehydrogenase E2 component (dihydrolipoyllysine-residue acetyltransferase): RPE_2616.
  Pyruvate <=> Acetyl-CoA. 2 Reduced ferredoxin + Acetyl-CoA + CO2 + 2 H+ <=> 2 Oxidized ferredoxin + Pyruvate + CoA (R01196, EC 1.2.7.1, 1.2.7.11). Catalysed by 2-oxoglutarate/2-oxoacid ferredoxin oxidoreductase subunit alpha: RPE_0602, RPE_0984; 2-oxoglutarate/2-oxoacid ferredoxin oxidoreductase subunit beta: RPE_0601, RPE_0983; pyruvate-ferredoxin/flavodoxin oxidoreductase: RPE_0766.
  4-Coumarate <=> 4-Hydroxystyrene. 4-Coumarate <=> 4-Hydroxystyrene + CO2 (R02952, EC 4.1.1.102). Catalysed by flavin prenyltransferase: RPE_4743.
  Sinapyl alcohol <=> Syringyl lignin (R03919, EC 1.11.1.21). Catalysed by catalase-peroxidase: RPE_0253.
  3,4-Dihydroxy-L-phenylalanine <=> Dopamine. 3,4-Dihydroxy-L-phenylalanine <=> Dopamine + CO2 (R02080, EC 4.1.1.28). Catalysed by aromatic-L-amino-acid/L-tryptophan decarboxylase: RPE_4837.
  Dopamine <=> 3,4-Dihydroxyphenylacetaldehyde. Dopamine + H2O + Oxygen <=> 3,4-Dihydroxyphenylacetaldehyde + Ammonia + Hydrogen peroxide (R04300, EC 1.4.3.4). Catalysed by monoamine oxidase: RPE_0041.
  L-Tyrosine <=> 3-(4-Hydroxyphenyl)pyruvate. L-Tyrosine + 2-Oxoglutarate <=> 3-(4-Hydroxyphenyl)pyruvate + L-Glutamate (R00734, EC 2.6.1.1, 2.6.1.9). Catalysed by aspartate aminotransferase: RPE_4176; histidinol-phosphate aminotransferase: RPE_4342.
  L-Tyrosine <=> Tyramine. L-Tyrosine <=> Tyramine + CO2 (R00736, EC 4.1.1.28). Catalysed by aromatic-L-amino-acid/L-tryptophan decarboxylase: RPE_4837.
  Coniferyl alcohol <=> Guaiacyl lignin (R02596, EC 1.11.1.21). Catalysed by catalase-peroxidase: RPE_0253.
  4-Coumaryl alcohol <=> p-Hydroxyphenyl lignin (R04007, EC 1.11.1.21). Catalysed by catalase-peroxidase: RPE_0253.
  Geranylgeranyl diphosphate <=> Phytyl diphosphate. Geranylgeranyl diphosphate + 3 H+ + 3 NADPH <=> Phytyl diphosphate + 3 NADP+ (R02063, EC 1.3.1.83). Catalysed by geranylgeranyl diphosphate/geranylgeranyl-bacteriochlorophyllide a reductase: RPE_1338.
  all-trans-Neurosporene <=> Chloroxanthin. all-trans-Neurosporene + H2O <=> Chloroxanthin (R07532, EC 4.2.1.131). Catalysed by carotenoid 1,2-hydratase: RPE_1320.
  Chloroxanthin <=> 3,4-Dihydrospheroidene. Chloroxanthin + S-Adenosyl-L-methionine <=> 3,4-Dihydrospheroidene + S-Adenosyl-L-homocysteine (R07533, EC 2.1.1.210). Catalysed by demethylspheroidene O-methyltransferase: RPE_1325.
  Chloroxanthin <=> Demethylspheroidene (R07534, EC 1.3.99.27). Catalysed by 1-hydroxycarotenoid 3,4-desaturase: RPE_1323.
  Demethylspheroidene <=> Spheroidene. Demethylspheroidene + S-Adenosyl-L-methionine <=> Spheroidene + S-Adenosyl-L-homocysteine (R07535, EC 2.1.1.210). Catalysed by demethylspheroidene O-methyltransferase: RPE_1325.
  Spheroidene <=> Hydroxyspheroidene. Spheroidene + H2O <=> Hydroxyspheroidene (R07536, EC 4.2.1.131). Catalysed by carotenoid 1,2-hydratase: RPE_1320.
  Spheroidenone <=> Hydroxyspheroidenone. Spheroidenone + H2O <=> Hydroxyspheroidenone (R07539, EC 4.2.1.131). Catalysed by carotenoid 1,2-hydratase: RPE_1320.
  Dimethylallyl diphosphate <=> tRNA containing 6-isopentenyladenosine. Dimethylallyl diphosphate + tRNA adenine <=> Diphosphate + tRNA containing 6-isopentenyladenosine (R01122, EC 2.5.1.75). Catalysed by tRNA dimethylallyltransferase: RPE_2186.
  Dimethylallyl diphosphate <=> 1-Hydroxy-2-methyl-2-butenyl 4-diphosphate. Dimethylallyl diphosphate + 2 Oxidized ferredoxin + H2O <=> 1-Hydroxy-2-methyl-2-butenyl 4-diphosphate + 2 Reduced ferredoxin + 2 H+ (R08210, EC 1.17.7.4). Catalysed by 4-hydroxy-3-methylbut-2-en-1-yl diphosphate reductase: RPE_1816, RPE_4130.
  Menaquinone <=> Menaquinol. Menaquinone + H+ + NADH <=> Menaquinol + NAD+ (R02964, EC 1.6.5.2). Catalysed by NAD(P)H dehydrogenase (quinone): RPE_0710.
  Phylloquinol <=> Phylloquinone. Phylloquinone + NADH + H+ <=> Phylloquinol + NAD+ (R03816, EC 1.6.5.2). Catalysed by NAD(P)H dehydrogenase (quinone): RPE_0710.
  2-Oxoglutarate <=> Succinyl-CoA. 2 Reduced ferredoxin + Succinyl-CoA + CO2 + 2 H+ <=> 2 Oxidized ferredoxin + 2-Oxoglutarate + CoA (R01197, EC 1.2.7.11, 1.2.7.3). Catalysed by 2-oxoglutarate/2-oxoacid ferredoxin oxidoreductase subunit alpha: RPE_0602, RPE_0984; 2-oxoglutarate/2-oxoacid ferredoxin oxidoreductase subunit beta: RPE_0601, RPE_0983; 2-oxoglutarate ferredoxin oxidoreductase subunit gamma: RPE_0982.
  2-Oxoglutarate <=> Succinyl-CoA. 2-Oxoglutarate + CoA + NAD+ <=> Succinyl-CoA + CO2 + NADH + H+ (R08549, EC 1.2.1.105). Catalysed by 2-oxoglutarate dehydrogenase E1 component: RPE_0297; dihydrolipoyl dehydrogenase: RPE_0290, RPE_2618; 2-oxoglutarate dehydrogenase E2 component (dihydrolipoamide succinyltransferase): RPE_0296.
  L-Glutamate <=> 2-Oxoglutarate. 2 L-Glutamate + NADP+ <=> L-Glutamine + 2-Oxoglutarate + NADPH + H+ (R00114, EC 1.4.1.13). Catalysed by glutamate synthase (NADPH) large chain: RPE_0683; glutamate synthase (NADPH) small chain: RPE_0682, RPE_0767.
  L-Glutamate <=> L-Glutamyl 5-phosphate. ATP + L-Glutamate <=> ADP + L-Glutamyl 5-phosphate (R00239, EC 2.7.2.11). Catalysed by glutamate 5-kinase: RPE_0549.
  L-Glutamate <=> N-Acetyl-L-glutamate. Acetyl-CoA + L-Glutamate <=> CoA + N-Acetyl-L-glutamate (R00259, EC 2.3.1.1). Catalysed by glutamate N-acetyltransferase / amino-acid N-acetyltransferase: RPE_0148.
  N-Acetyl-L-glutamate <=> N-Acetyl-L-glutamate 5-phosphate. ATP + N-Acetyl-L-glutamate <=> ADP + N-Acetyl-L-glutamate 5-phosphate (R02649, EC 2.7.2.8). Catalysed by acetylglutamate kinase: RPE_0647.
  Uroporphyrinogen I <=> Coproporphyrinogen I. Uroporphyrinogen I <=> Coproporphyrinogen I + 4 CO2 (R04972, EC 4.1.1.37). Catalysed by uroporphyrinogen decarboxylase: RPE_1312.
  Protoporphyrin <=> Magnesium protoporphyrin. ATP + Protoporphyrin + Magnesium cation + H2O <=> ADP + Orthophosphate + Magnesium protoporphyrin + 2 H+ (R03877, EC 6.6.1.1). Catalysed by magnesium chelatase subunit H: RPE_1349; magnesium chelatase subunit D: RPE_1307; magnesium chelatase subunit I: RPE_1306.
  Magnesium protoporphyrin <=> Magnesium protoporphyrin monomethyl ester. S-Adenosyl-L-methionine + Magnesium protoporphyrin <=> S-Adenosyl-L-homocysteine + Magnesium protoporphyrin monomethyl ester (R04237, EC 2.1.1.11). Catalysed by magnesium-protoporphyrin O-methyltransferase: RPE_1351.
  Magnesium protoporphyrin monomethyl ester <=> 13(1)-Hydroxy-magnesium-protoporphyrin IX 13-monomethyl ester. Magnesium protoporphyrin monomethyl ester + NADPH + H+ + Oxygen <=> 13(1)-Hydroxy-magnesium-protoporphyrin IX 13-monomethyl ester + NADP+ + H2O (R06265, EC 1.14.13.81). Catalysed by magnesium-protoporphyrin IX monomethyl ester (oxidative) cyclase: RPE_1357.
  13(1)-Hydroxy-magnesium-protoporphyrin IX 13-monomethyl ester <=> 13(1)-Oxo-magnesium-protoporphyrin IX 13-monomethyl ester. 13(1)-Hydroxy-magnesium-protoporphyrin IX 13-monomethyl ester + NADPH + H+ + Oxygen <=> 13(1)-Oxo-magnesium-protoporphyrin IX 13-monomethyl ester + NADP+ + 2 H2O (R06266, EC 1.14.13.81). Catalysed by magnesium-protoporphyrin IX monomethyl ester (oxidative) cyclase: RPE_1357.
  13(1)-Oxo-magnesium-protoporphyrin IX 13-monomethyl ester <=> Divinylprotochlorophyllide. 13(1)-Oxo-magnesium-protoporphyrin IX 13-monomethyl ester + NADPH + H+ + Oxygen <=> Divinylprotochlorophyllide + NADP+ + 2 H2O (R06267, EC 1.14.13.81). Catalysed by magnesium-protoporphyrin IX monomethyl ester (oxidative) cyclase: RPE_1357.
  13(1)-Oxo-magnesium-protoporphyrin IX 13-monomethyl ester <=> Divinylprotochlorophyllide. 13(1)-Oxo-magnesium-protoporphyrin IX 13-monomethyl ester + S-Adenosyl-L-methionine <=> Divinylprotochlorophyllide + 5'-Deoxyadenosine + L-Methionine (R06270, EC 1.21.98.3). Catalysed by anaerobic magnesium-protoporphyrin IX monomethyl ester cyclase: RPE_3935.
  13(1)-Hydroxy-magnesium-protoporphyrin IX 13-monomethyl ester <=> 13(1)-Oxo-magnesium-protoporphyrin IX 13-monomethyl ester. 13(1)-Hydroxy-magnesium-protoporphyrin IX 13-monomethyl ester + S-Adenosyl-L-methionine <=> 13(1)-Oxo-magnesium-protoporphyrin IX 13-monomethyl ester + 5'-Deoxyadenosine + L-Methionine (R06269, EC 1.21.98.3). Catalysed by anaerobic magnesium-protoporphyrin IX monomethyl ester cyclase: RPE_3935.
  Magnesium protoporphyrin monomethyl ester <=> 13(1)-Hydroxy-magnesium-protoporphyrin IX 13-monomethyl ester. Magnesium protoporphyrin monomethyl ester + S-Adenosyl-L-methionine + H2O <=> 13(1)-Hydroxy-magnesium-protoporphyrin IX 13-monomethyl ester + 5'-Deoxyadenosine + L-Methionine (R06268, EC 1.21.98.3). Catalysed by anaerobic magnesium-protoporphyrin IX monomethyl ester cyclase: RPE_3935.
  Heme <=> Heme O. Heme + H2O + trans,trans-Farnesyl diphosphate <=> Heme O + Diphosphate (R07411, EC 2.5.1.141). Catalysed by heme o synthase: RPE_4753.
  Heme O <=> Heme A. Heme O + H2O + 2 Acceptor <=> Heme A + 2 Reduced acceptor (R07412, EC 1.17.99.9). Catalysed by heme a synthase: RPE_2849.
  Heme <=> Biliverdin. Heme + 6 Reduced ferredoxin + 3 Oxygen + 6 H+ <=> Biliverdin + Fe2+ + CO + 6 Oxidized ferredoxin + 3 H2O (R11579, EC 1.14.15.20). Catalysed by heme oxygenase (biliverdin-producing, ferredoxin): RPE_1344.
  Heme <=> Biliverdin-IX-delta. Heme + 3 Reduced acceptor + 3 Oxygen <=> Biliverdin-IX-delta + CO + Fe2+ + 3 Acceptor + 3 H2O (R11816, EC 1.14.99.58). Catalysed by heme oxygenase (biliverdin-IX-beta and delta-forming): RPE_0820.
  3-Phospho-D-glycerate <=> 3-Phospho-D-glyceroyl phosphate. ATP + 3-Phospho-D-glycerate <=> ADP + 3-Phospho-D-glyceroyl phosphate (R01512, EC 2.7.2.3). Catalysed by phosphoglycerate kinase: RPE_4725.
  3-Phospho-D-glycerate <=> 3-Phosphonooxypyruvate. 3-Phospho-D-glycerate + NAD+ <=> 3-Phosphonooxypyruvate + NADH + H+ (R01513, EC 1.1.1.95). Catalysed by D-3-phosphoglycerate dehydrogenase / 2-oxoglutarate reductase: RPE_4160.
  L-Serine <=> Pyruvate. L-Serine <=> Pyruvate + Ammonia (R00220, EC 4.3.1.19). Catalysed by threonine dehydratase: RPE_1467, RPE_2188.
  L-Serine <=> O-Phospho-L-serine. O-Phospho-L-serine + H2O <=> L-Serine + Orthophosphate (R00582, EC 3.1.3.3). Catalysed by phosphoserine phosphatase: RPE_2185.
  O-Phospho-L-serine <=> 3-Phosphonooxypyruvate. O-Phospho-L-serine + 2-Oxoglutarate <=> 3-Phosphonooxypyruvate + L-Glutamate (R04173, EC 2.6.1.52). Catalysed by phosphoserine aminotransferase: RPE_4161.
  L-Cystathionine <=> L-Homocysteine. L-Cystathionine + H2O <=> L-Homocysteine + Ammonia + Pyruvate (R01286, EC 4.4.1.13). Catalysed by cysteine-S-conjugate beta-lyase: RPE_2728.
  L-Homocysteine <=> L-Methionine. 5-Methyltetrahydrofolate + L-Homocysteine <=> Tetrahydrofolate + L-Methionine (R00946, EC 2.1.1.13). Catalysed by 5-methyltetrahydrofolate--homocysteine methyltransferase: RPE_3773.
  2-(2'-Methylthio)ethylmalic acid <=> 3-(2'-Methylthio)ethylmalic acid (R08620, EC 4.2.1.170). Catalysed by 3-isopropylmalate/(R)-2-methylmalate dehydratase large subunit: RPE_0332.
  2-Oxo-5-methylthiopentanoic acid <=> Homomethionine. 2-Oxo-5-methylthiopentanoic acid + L-Amino acid <=> Homomethionine + 2-Oxo acid (R08622, EC 2.6.1.-). Catalysed by branched-chain amino acid aminotransferase: RPE_1423.
  L-Homocysteine <=> L-Methionine. 5-Methyltetrahydropteroyltri-L-glutamate + L-Homocysteine <=> Tetrahydropteroyltri-L-glutamate + L-Methionine (R04405, EC 2.1.1.14). Catalysed by 5-methyltetrahydropteroyltriglutamate--homocysteine methyltransferase: RPE_2301, RPE_3169.
  D-Glycerate <=> 2-Phospho-D-glycerate. D-Glycerate + ATP <=> 2-Phospho-D-glycerate + ADP (R08572, EC 2.7.1.165). Catalysed by glycerate 2-kinase: RPE_3720.
  2-Phospho-D-glycerate <=> Phosphoenolpyruvate. 2-Phospho-D-glycerate <=> Phosphoenolpyruvate + H2O (R00658, EC 4.2.1.11). Catalysed by enolase 1/2/3: RPE_2607.
  2-Phospho-D-glycerate <=> 3-Phospho-D-glycerate (R01518, EC 5.4.2.11). Catalysed by 2,3-bisphosphoglycerate-dependent phosphoglycerate mutase: RPE_0342.
  Ammonia <=> L-Glutamine. L-Glutamine + H2O <=> L-Glutamate + Ammonia (R00256, EC 3.5.1.2, 6.3.5.5). Catalysed by carbamoyl-phosphate synthase large subunit: RPE_3960; carbamoyl-phosphate synthase small subunit: RPE_0979; phosphoribosylformylglycinamidine synthase subunit PurQ / glutaminase: RPE_1610.
  L-Proline <=> (S)-1-Pyrroline-5-carboxylate. L-Proline + NAD+ <=> (S)-1-Pyrroline-5-carboxylate + NADH + H+ (R01248, EC 1.5.1.2). Catalysed by pyrroline-5-carboxylate reductase: RPE_1427.
  L-Proline <=> (S)-1-Pyrroline-5-carboxylate. L-Proline + NADP+ <=> (S)-1-Pyrroline-5-carboxylate + NADPH + H+ (R01251, EC 1.5.1.2). Catalysed by pyrroline-5-carboxylate reductase: RPE_1427.
  L-Proline <=> (S)-1-Pyrroline-5-carboxylate. L-Proline + Quinone <=> (S)-1-Pyrroline-5-carboxylate + Hydroquinone (R01253, EC 1.5.5.2). Catalysed by RHH-type transcriptional regulator, proline utilization regulon repressor / proline dehydrogenase / delta 1-pyrroline-5-carboxylate dehydrogenase: RPE_4317.
  ATP + Glycerol <=> ADP + sn-Glycerol 3-phosphate (R00847, EC 2.7.1.30). Catalysed by glycerol kinase: RPE_3774.
  Links D-Glyceraldehyde and D-Glycerate. D-Glyceraldehyde + NAD+ + H2O <=> D-Glycerate + NADH + H+ (R01752, EC 1.2.1.3). Catalysed by aldehyde dehydrogenase (NAD+): RPE_2260.
  CDP-diacylglycerol <=> Phosphatidylserine. CDP-diacylglycerol + L-Serine <=> CMP + Phosphatidylserine (R01800, EC 2.7.8.8). Catalysed by CDP-diacylglycerol---serine O-phosphatidyltransferase: RPE_2009.
  Phosphatidylserine <=> Phosphatidylethanolamine. Phosphatidylserine <=> Phosphatidylethanolamine + CO2 (R02055, EC 4.1.1.65). Catalysed by phosphatidylserine decarboxylase: RPE_2008.
  Phosphatidate <=> CDP-diacylglycerol. CTP + Phosphatidate <=> Diphosphate + CDP-diacylglycerol (R01799, EC 2.7.7.41). Catalysed by phosphatidate cytidylyltransferase: RPE_2558.
  CDP-diacylglycerol <=> Phosphatidylcholine. CDP-diacylglycerol + Choline <=> CMP + Phosphatidylcholine (R05794, EC 2.7.8.24). Catalysed by phosphatidylcholine synthase: RPE_2798.
  Phosphatidate <=> 1-Acyl-sn-glycerol 3-phosphate. Phosphatidate + CoA <=> 1-Acyl-sn-glycerol 3-phosphate + Acyl-CoA (R02241, EC 2.3.1.51). Catalysed by 1-acyl-sn-glycerol-3-phosphate acyltransferase: RPE_4829.
  1,2-Diacyl-sn-glycerol <=> Phosphatidate. ATP + 1,2-Diacyl-sn-glycerol <=> ADP + Phosphatidate (R02240, EC 2.7.1.107). Catalysed by diacylglycerol kinase (ATP): RPE_1992.
  Phosphatidylethanolamine <=> Phosphatidyl-N-methylethanolamine. S-Adenosyl-L-methionine + Phosphatidylethanolamine <=> S-Adenosyl-L-homocysteine + Phosphatidyl-N-methylethanolamine (R02056, EC 2.1.1.17). Catalysed by phosphatidylethanolamine/phosphatidyl-N-methylethanolamine N-methyltransferase: RPE_0347, RPE_1038, RPE_3454.
